Path2Models BMID000000140431: Novobiocin biosynthesis
Organism: Hydrogenobaculum sp. SN
2 reactions and 3 genes.
The model assigns no subsystems; reactions are grouped by the KEGG pathway of their KEGG reaction, so a group may be only a fragment of its pathway. Arrows are two-way because the pipeline did not curate directions.

- 2-oxoglutarate + L-tyrosine zwitterion ⇌ 3-(4-hydroxyphenyl)pyruvate + L-glutamate in the intracellular. L-tyrosine:2-oxoglutarate aminotransferase (EC 2.6.1.1, 2.6.1.5, 2.6.1.57, 2.6.1.9), encoded by HydSN_0429 or HydSN_1116.
- prephenate + NAD(+) ⇌ NADH(2-) + CO(2) + 3-(4-hydroxyphenyl)pyruvate in the intracellular. Prephenate:NAD+ oxidoreductase(decarboxylating) (EC 1.3.1.12, 1.3.1.43, 1.3.1.52), encoded by HydSN_1641.

Genes: HydSN_0429, HydSN_1116, HydSN_1641